Urea cycle in Bifidobacterium longum longum JCM 1217
Subsystem of AGORA 1.03 Bifidobacterium longum longum JCM 1217, a genome-scale metabolic model of Bifidobacterium longum longum JCM 1217. It holds 6 reactions and 3 genes.

- Acetyl-CoA + L-glutamate(1-) -> N-acetyl-L-glutamate(2-) + Coenzyme A + proton in the cytosol. N-acetylglutamate synthase (EC 2.3.1.1), encoded by 565042.11.peg.585.
- 2-acetamido-5-oxopentanoate + Nicotinamide adenine dinucleotide phosphate + hydrogenphosphate <-> N-acetyl-L-gamma-glutamyl phosphate(3-) + proton + Nicotinamide adenine dinucleotide phosphate - reduced in the cytosol. N-acetyl-g-glutamyl-phosphate reductase (EC 1.2.1.38), encoded by 565042.11.peg.584.
- L-Glutamate 5-semialdehyde -> 1-Pyrroline-5-carboxylate + Water + proton in the cytosol. L-Glutamate 5-Semialdehyde Dehydratase (Spontaneous), no gene assigned.
- Carbamoyl phosphate + Ornithine <-> L-citrulline + proton + hydrogenphosphate in the cytosol. ornithine carbamoyltransferase (EC 2.1.3.3), encoded by 565042.11.peg.588.
- proton + Ornithine -> carbon dioxide + Putrescine in the cytosol. Ornithine Decarboxylase (EC 4.1.1.17), no gene assigned.
- S-Adenosylmethioninamine + Putrescine -> 5-Methylthioadenosine + proton + Spermidine in the cytosol. Spermidine Synthase (EC 2.5.1.16), no gene assigned.